One subsystem of KBase model GCF_000012425.1, a genome-scale metabolic model of Dechloromonas aromatica RCB: 3 reactions and 3 genes.
The model file names no subsystems; reactions are grouped by the subsystem or pathway that their identifiers have in BiGG, VMH, KEGG or MetaCyc, so a group may be only a fragment of its pathway.

- ATP + L-Alanine + UDP-MurNAc → ADP + Phosphate + H+ + UDP-N-acetylmuramoyl-L-alanine in the cytosol. UDP-N-acetylmuramate:L-alanine ligase (ADP-forming) (EC 6.3.2.8), encoded by DARO_RS17850.
- ATP + D-Glutamate + UDP-N-acetylmuramoyl-L-alanine → ADP + Phosphate + H+ + UDP-N-acetylmuramoyl-L-alanyl-D-glutamate in the cytosol. UDP-N-acetylmuramoyl-L-alanine:D-glutamate ligase(ADP-forming) (EC 6.3.2.9), encoded by DARO_RS17865.
- L-Glutamate ⇌ D-Glutamate in the cytosol. glutamate racemase (EC 5.1.1.3), encoded by DARO_RS15935.

Subsystem: D-Glutamine and D-glutamate metabolism